Tryptophan metabolism in Enterococcus faecalis ERV116
Subsystem of AGORA2 Enterococcus faecalis ERV116, a genome-scale metabolic model of Enterococcus faecalis ERV116, version 2.01. It holds 6 reactions and 5 genes.

reaction | equation | compartment | EC | gene rule | PMID
3-Hydroxykynurenamine Decarboxy-Lyase | 3-hydroxy-L-kynurenine + H+ => 3-Hydroxykynurenamine + CO2 | cytosol | 1.1.1.59 | WP_002355939.1 | -
Acetyl Coenzyme A C-Acetyltransferase | 2 Acetyl-CoA <=> Acetoacetyl-CoA + CoA | cytosol | 2.3.1.9 | - | -
5-(2-Formylethyl)-4,6-dihydroxypicolinate: NADP+ Oxidoreductase | 5-(beta-Formylethyl)-4,6-dihydroxypicolinate + H2O + NADP+ <=> 5-(beta-Carboxyethyl)-4,6-dihydroxypicolinate + 2 H+ + NADPH | cytosol | - | HMPREF1329_RS16745 or WP_002382160.1 | -
5-(2-Formylethyl)-4,6-dihydroxypicolinate: NAD+ Oxidoreductase | 5-(beta-Formylethyl)-4,6-dihydroxypicolinate + H2O + NAD+ <=> 5-(beta-Carboxyethyl)-4,6-dihydroxypicolinate + 2 H+ + NADH | cytosol | - | WP_002382160.1 or HMPREF1329_RS16745 | -
3-Hydroxyanthranilate carboxylyase | 3-hydroxyanthranilate <=> 2-Aminophenol + CO2 | cytosol | - | WP_002355939.1 | -
Catalase | 2 3-hydroxyanthranilate + 4 O2 => Cinnavalininate + 2 Hydrogen peroxide + 4 H+ + 2 superoxide | cytosol | 1.11.1.6 | HMPREF1329_RS14530 or WP_002379460.1 | -